A KEGG organism pathway
Organism: Ornithinimicrobium avium (Prokaryotes > Bacteria > Actinomycetota > Ornithinimicrobium)
Genes are placed on KEGG's reference pathway by orthology. The organism may not use every step.
Only part of this genome's gene assignments is listed here. (part 3 of 7)

Reaction sequence 40
4) dGDP <=> dGTP. ATP + dGDP <=> ADP + dGTP (R01857, EC 2.7.4.6). Catalysed by nucleoside-diphosphate kinase: DV701_06895.
5) New starting compound: CDP <=> dCDP. dCDP + Thioredoxin disulfide + H2O <=> Thioredoxin + CDP (R02024, EC 1.17.4.1). Catalysed by ribonucleoside-diphosphate reductase alpha chain: DV701_06070.
6) dCDP <=> dCTP. ATP + dCDP <=> ADP + dCTP (R02326, EC 2.7.4.6). Catalysed by nucleoside-diphosphate kinase: DV701_06895.
7) New starting compound: UDP <=> dUDP. dUDP + Thioredoxin disulfide + H2O <=> Thioredoxin + UDP (R02018, EC 1.17.4.1). Catalysed by ribonucleoside-diphosphate reductase alpha chain: DV701_06070.
8) dUDP <=> dUTP. ATP + dUDP <=> ADP + dUTP (R02331, EC 2.7.4.6). Catalysed by nucleoside-diphosphate kinase: DV701_06895.

Reaction sequence 41 (genes listed for only part of it)
1) L-Aspartate <=> 4-Phospho-L-aspartate. Reaction R00480 (DV701_00105), as in step 1 of reaction sequence 8.
2) 4-Phospho-L-aspartate <=> L-Aspartate 4-semialdehyde. Reaction R02291 (DV701_00100), as in step 2 of reaction sequence 8.
3) L-Aspartate 4-semialdehyde <=> (2S,4S)-4-Hydroxy-2,3,4,5-tetrahydrodipicolinate. L-Aspartate 4-semialdehyde + Pyruvate <=> (2S,4S)-4-Hydroxy-2,3,4,5-tetrahydrodipicolinate + H2O (R10147, EC 4.3.3.7). Catalysed by 4-hydroxy-tetrahydrodipicolinate synthase: DV701_08920, dapA (DV701_10145).
4) (2S,4S)-4-Hydroxy-2,3,4,5-tetrahydrodipicolinate <=> 2,3,4,5-Tetrahydrodipicolinate. 2,3,4,5-Tetrahydrodipicolinate + NAD+ + H2O <=> (2S,4S)-4-Hydroxy-2,3,4,5-tetrahydrodipicolinate + NADH + H+ (R04198, EC 1.17.1.8). Catalysed by 4-hydroxy-tetrahydrodipicolinate reductase: DV701_10140. Alternatively: 2,3,4,5-Tetrahydrodipicolinate + NADP+ + H2O <=> (2S,4S)-4-Hydroxy-2,3,4,5-tetrahydrodipicolinate + NADPH + H+ (R04199, EC 1.17.1.8). Catalysed by 4-hydroxy-tetrahydrodipicolinate reductase: DV701_10140.
5) 2,3,4,5-Tetrahydrodipicolinate <=> N-Succinyl-2-L-amino-6-oxoheptanedioate. Succinyl-CoA + 2,3,4,5-Tetrahydrodipicolinate + H2O <=> CoA + N-Succinyl-2-L-amino-6-oxoheptanedioate (R04365, EC 2.3.1.117). Catalysed by 2,3,4,5-tetrahydropyridine-2,6-dicarboxylate N-succinyltransferase: DV701_10150.
6) N-Succinyl-2-L-amino-6-oxoheptanedioate <=> N-Succinyl-LL-2,6-diaminoheptanedioate. N-Succinyl-LL-2,6-diaminoheptanedioate + 2-Oxoglutarate <=> N-Succinyl-2-L-amino-6-oxoheptanedioate + L-Glutamate (R04475, EC 2.6.1.17). Catalysed by N-succinyldiaminopimelate aminotransferase: DV701_00695.
7) N-Succinyl-LL-2,6-diaminoheptanedioate <=> LL-2,6-Diaminoheptanedioate. Reaction R02734.
8) LL-2,6-Diaminoheptanedioate <=> meso-2,6-Diaminoheptanedioate. Reaction R02735.
9) meso-2,6-Diaminoheptanedioate <=> L-Lysine. meso-2,6-Diaminoheptanedioate <=> L-Lysine + CO2 (R00451, EC 4.1.1.20). Catalysed by diaminopimelate decarboxylase: DV701_10160.

Reaction sequence 42
1) L-Glutamine <=> Carbamoyl phosphate. 2 ATP + L-Glutamine + HCO3- + H2O <=> 2 ADP + Orthophosphate + L-Glutamate + Carbamoyl phosphate (R00575, EC 6.3.5.5). Catalysed by carbamoyl-phosphate synthase large subunit: DV701_01980; carbamoyl-phosphate synthase small subunit: DV701_01975.
2) Carbamoyl phosphate <=> N-Carbamoyl-L-aspartate. Carbamoyl phosphate + L-Aspartate <=> Orthophosphate + N-Carbamoyl-L-aspartate (R01397, EC 2.1.3.2). Catalysed by aspartate carbamoyltransferase catalytic subunit: DV701_01965.
3) N-Carbamoyl-L-aspartate <=> (S)-Dihydroorotate. (S)-Dihydroorotate + H2O <=> N-Carbamoyl-L-aspartate (R01993, EC 3.5.2.3). Catalysed by dihydroorotase: DV701_01970.
4) (S)-Dihydroorotate <=> Orotate. (S)-Dihydroorotate + Quinone <=> Orotate + Hydroquinone (R01868, EC 1.3.5.2). Catalysed by dihydroorotate dehydrogenase: DV701_17760. Alternatively: (S)-Dihydroorotate + NAD+ <=> Orotate + H+ + NADH (R01869, EC 1.3.1.14). Catalysed by dihydroorotate dehydrogenase electron transfer subunit: DV701_01985; dihydroorotate dehydrogenase (NAD+) catalytic subunit: DV701_01990.
5) Orotate + 5-Phospho-alpha-D-ribose 1-diphosphate <=> Orotidine 5'-phosphate. Orotidine 5'-phosphate + Diphosphate <=> Orotate + 5-Phospho-alpha-D-ribose 1-diphosphate (R01870, EC 2.4.2.10). Catalysed by orotate phosphoribosyltransferase: DV701_14040.
6) Orotidine 5'-phosphate <=> UMP. Orotidine 5'-phosphate <=> UMP + CO2 (R00965, EC 4.1.1.23). Catalysed by orotidine-5'-phosphate decarboxylase: pyrF (DV701_01995).

Reaction sequence 43 (genes listed for only part of it)
1) L-Leucine <=> 4-Methyl-2-oxopentanoate. L-Leucine + 2-Oxoglutarate <=> 4-Methyl-2-oxopentanoate + L-Glutamate (R01090, EC 2.6.1.42). Catalysed by branched-chain amino acid aminotransferase: DV701_03445, DV701_07950.
2) 4-Methyl-2-oxopentanoate + Enzyme N6-(lipoyl)lysine => [Dihydrolipoyllysine-residue (2-methylpropanoyl)transferase] S-(3-methylbutanoyl)dihydrolipoyllysine. 4-Methyl-2-oxopentanoate + Thiamin diphosphate <=> 3-Methyl-1-hydroxybutyl-ThPP + CO2 (R07601, EC 1.2.4.4). Catalysed by 2-oxoisovalerate dehydrogenase E1 component subunit alpha: pdhA (DV701_09570), DV701_10175; 2-oxoisovalerate dehydrogenase E1 component subunit beta: DV701_09565, DV701_10180. Then: 3-Methyl-1-hydroxybutyl-ThPP + Enzyme N6-(lipoyl)lysine <=> [Dihydrolipoyllysine-residue (2-methylpropanoyl)transferase] S-(3-methylbutanoyl)dihydrolipoyllysine + Thiamin diphosphate (R07602, EC 1.2.4.4). Catalysed by 2-oxoisovalerate dehydrogenase E1 component subunit alpha: pdhA, DV701_10175; 2-oxoisovalerate dehydrogenase E1 component subunit beta: DV701_09565, DV701_10180.
3) [Dihydrolipoyllysine-residue (2-methylpropanoyl)transferase] S-(3-methylbutanoyl)dihydrolipoyllysine <=> 3-Methylbutanoyl-CoA + Enzyme N6-(dihydrolipoyl)lysine. 3-Methylbutanoyl-CoA + Enzyme N6-(dihydrolipoyl)lysine <=> CoA + [Dihydrolipoyllysine-residue (2-methylpropanoyl)transferase] S-(3-methylbutanoyl)dihydrolipoyllysine (R04097, EC 2.3.1.168). Catalysed by 2-oxoisovalerate dehydrogenase E2 component (dihydrolipoyl transacylase): DV701_09560, DV701_10185.
4) Enzyme N6-(dihydrolipoyl)lysine <=> Enzyme N6-(lipoyl)lysine. Reaction R07618 (lpdA), as in step 6 of reaction sequence 1.
5) From the product of step 3: 3-Methylbutanoyl-CoA <=> 3-Methylcrotonyl-CoA. 3-Methylbutanoyl-CoA + FAD <=> 3-Methylcrotonyl-CoA + FADH2 (R04095, EC 1.3.8.7). Catalysed by acyl-CoA dehydrogenase: DV701_09250.
6) 3-Methylcrotonyl-CoA <=> 3-Methylglutaconyl-CoA. Reaction R04138.
7) 3-Methylglutaconyl-CoA <=> (S)-3-Hydroxy-3-methylglutaryl-CoA. Reaction R02085.
8) (S)-3-Hydroxy-3-methylglutaryl-CoA <=> Acetoacetate. (S)-3-Hydroxy-3-methylglutaryl-CoA <=> Acetyl-CoA + Acetoacetate (R01360, EC 4.1.3.4). Catalysed by hydroxymethylglutaryl-CoA lyase: DV701_16225.

Reaction sequence 44 (genes listed for only part of it)
1) Chorismate <=> Isochorismate (R01717, EC 5.4.4.2). Catalysed by menaquinone-specific isochorismate synthase: DV701_16310.
2) Isochorismate <=> 2-Succinyl-5-enolpyruvyl-6-hydroxy-3-cyclohexene-1-carboxylate. Isochorismate + 2-Oxoglutarate <=> 2-Succinyl-5-enolpyruvyl-6-hydroxy-3-cyclohexene-1-carboxylate + CO2 (R08165, EC 2.2.1.9). Catalysed by 2-succinyl-5-enolpyruvyl-6-hydroxy-3-cyclohexene-1-carboxylate synthase: menD (DV701_16300).
3) 2-Succinyl-5-enolpyruvyl-6-hydroxy-3-cyclohexene-1-carboxylate <=> (1R,6R)-6-Hydroxy-2-succinylcyclohexa-2,4-diene-1-carboxylate. Reaction R08166.
4) (1R,6R)-6-Hydroxy-2-succinylcyclohexa-2,4-diene-1-carboxylate <=> 2-Succinylbenzoate. 2-Succinylbenzoate + H2O <=> (1R,6R)-6-Hydroxy-2-succinylcyclohexa-2,4-diene-1-carboxylate (R04031, EC 4.2.1.113). Catalysed by o-succinylbenzoate synthase: DV701_14870.
5) 2-Succinylbenzoate <=> 2-Succinylbenzoyl-CoA. ATP + 2-Succinylbenzoate + CoA <=> AMP + Diphosphate + 2-Succinylbenzoyl-CoA (R04030, EC 6.2.1.26). Catalysed by o-succinylbenzoate---CoA ligase: DV701_14845.
6) 2-Succinylbenzoyl-CoA <=> 1,4-Dihydroxy-2-naphthoyl-CoA. 2-Succinylbenzoyl-CoA <=> 1,4-Dihydroxy-2-naphthoyl-CoA + H2O (R07263, EC 4.1.3.36). Catalysed by naphthoate synthase: DV701_11385, DV701_14855.
7) 1,4-Dihydroxy-2-naphthoyl-CoA <=> 1,4-Dihydroxy-2-naphthoate. Reaction R07262.
8) 1,4-Dihydroxy-2-naphthoate + all-trans-Polyprenyl diphosphate <=> Demethylmenaquinol. all-trans-Polyprenyl diphosphate + 1,4-Dihydroxy-2-naphthoate <=> Demethylmenaquinol + Diphosphate + CO2 (R10757, EC 2.5.1.74). Catalysed by 1,4-dihydroxy-2-naphthoate polyprenyltransferase: DV701_14835.
9) Demethylmenaquinol <=> Menaquinol. Demethylmenaquinol + S-Adenosyl-L-methionine <=> Menaquinol + S-Adenosyl-L-homocysteine (R09736, EC 2.1.1.163). Catalysed by demethylmenaquinone methyltransferase / 2-methoxy-6-polyprenyl-1,4-benzoquinol methylase: DV701_16315.

Reaction sequence 45 (genes listed for only part of it)
1) Phosphoenolpyruvate + D-Erythrose 4-phosphate <=> 2-Dehydro-3-deoxy-D-arabino-heptonate 7-phosphate. Phosphoenolpyruvate + D-Erythrose 4-phosphate + H2O <=> 2-Dehydro-3-deoxy-D-arabino-heptonate 7-phosphate + Orthophosphate (R01826, EC 2.5.1.54). Catalysed by 3-deoxy-7-phosphoheptulonate synthase: DV701_05135, DV701_15320.
2) 2-Dehydro-3-deoxy-D-arabino-heptonate 7-phosphate <=> 3-Dehydroquinate. 2-Dehydro-3-deoxy-D-arabino-heptonate 7-phosphate <=> 3-Dehydroquinate + Orthophosphate (R03083, EC 4.2.3.4). Catalysed by 3-dehydroquinate synthase: DV701_01930.
3) 3-Dehydroquinate <=> 3-Dehydroshikimate. 3-Dehydroquinate <=> 3-Dehydroshikimate + H2O (R03084, EC 4.2.1.10). Catalysed by 3-dehydroquinate dehydratase II: aroQ (DV701_04990).
4) 3-Dehydroshikimate <=> Shikimate. Reaction R02413.
5) Shikimate <=> Shikimate 3-phosphate. ATP + Shikimate <=> ADP + Shikimate 3-phosphate (R02412, EC 2.7.1.71). Catalysed by shikimate kinase: DV701_01925.
6) Shikimate 3-phosphate <=> 5-O-(1-Carboxyvinyl)-3-phosphoshikimate. Phosphoenolpyruvate + Shikimate 3-phosphate <=> Orthophosphate + 5-O-(1-Carboxyvinyl)-3-phosphoshikimate (R03460, EC 2.5.1.19). Catalysed by 3-phosphoshikimate 1-carboxyvinyltransferase: aroA (DV701_17530).
7) 5-O-(1-Carboxyvinyl)-3-phosphoshikimate <=> Chorismate. 5-O-(1-Carboxyvinyl)-3-phosphoshikimate <=> Chorismate + Orthophosphate (R01714, EC 4.2.3.5). Catalysed by chorismate synthase: DV701_01920.

Reaction sequence 46 (genes listed for only part of it)
1) Acetyl-CoA <=> Acetoacetyl-CoA. 2 Acetyl-CoA <=> CoA + Acetoacetyl-CoA (R00238, EC 2.3.1.9). Catalysed by acetyl-CoA C-acetyltransferase: DV701_02870, DV701_08190, DV701_15445, DV701_16675.
2) Acetoacetyl-CoA + Acetyl-CoA <=> (S)-3-Hydroxy-3-methylglutaryl-CoA. Reaction R01978.
3) (S)-3-Hydroxy-3-methylglutaryl-CoA <=> (R)-Mevalonate. (R)-Mevalonate + CoA + 2 NADP+ <=> (S)-3-Hydroxy-3-methylglutaryl-CoA + 2 NADPH + 2 H+ (R02082, EC 1.1.1.34). Catalysed by hydroxymethylglutaryl-CoA reductase (NADPH): DV701_01030.
4) (R)-Mevalonate <=> (R)-5-Phosphomevalonate. ATP + (R)-Mevalonate <=> ADP + (R)-5-Phosphomevalonate (R02245, EC 2.7.1.36). Catalysed by mevalonate kinase: mvk (DV701_01010).
5) (R)-5-Phosphomevalonate <=> (R)-5-Diphosphomevalonate. ATP + (R)-5-Phosphomevalonate <=> ADP + (R)-5-Diphosphomevalonate (R03245, EC 2.7.4.2). Catalysed by phosphomevalonate kinase: DV701_01020.
6) (R)-5-Diphosphomevalonate <=> Isopentenyl diphosphate. ATP + (R)-5-Diphosphomevalonate <=> ADP + Orthophosphate + Isopentenyl diphosphate + CO2 (R01121, EC 4.1.1.33). Catalysed by diphosphomevalonate decarboxylase: mvaD (DV701_01015).
7) Isopentenyl diphosphate <=> Dimethylallyl diphosphate. Reaction R01123 (DV701_01025), as in step 8 of reaction sequence 9.

Reaction sequence 47 (genes listed for only part of it)
1) Phenylacetic acid <=> Phenylacetyl-CoA. ATP + Phenylacetic acid + CoA <=> AMP + Diphosphate + Phenylacetyl-CoA (R02539, EC 6.2.1.30). Catalysed by phenylacetate-CoA ligase: paaF (DV701_13620).
2) Phenylacetyl-CoA <=> 2-(1,2-Epoxy-1,2-dihydrophenyl)acetyl-CoA. Phenylacetyl-CoA + Oxygen + NADPH + H+ <=> 2-(1,2-Epoxy-1,2-dihydrophenyl)acetyl-CoA + H2O + NADP+ (R09838, EC 1.14.13.149). Catalysed by ring-1,2-phenylacetyl-CoA epoxidase subunit PaaA: DV701_06785; ring-1,2-phenylacetyl-CoA epoxidase subunit PaaC: paaI (DV701_06775); ring-1,2-phenylacetyl-CoA epoxidase subunit PaaD: paaJ (DV701_06770); ring-1,2-phenylacetyl-CoA epoxidase subunit PaaE: paaK (DV701_06765).
3) 2-(1,2-Epoxy-1,2-dihydrophenyl)acetyl-CoA <=> 2-Oxepin-2(3H)-ylideneacetyl-CoA (R09837, EC 5.3.3.18). Catalysed by 2-(1,2-epoxy-1,2-dihydrophenyl)acetyl-CoA isomerase: DV701_17340.
4) 2-Oxepin-2(3H)-ylideneacetyl-CoA <=> 3-Oxo-5,6-dehydrosuberyl-CoA semialdehyde. Reaction R09836.
5) 3-Oxo-5,6-dehydrosuberyl-CoA semialdehyde <=> 3-Oxo-5,6-dehydrosuberyl-CoA. Reaction R09820.
6) 3-Oxo-5,6-dehydrosuberyl-CoA <=> 5-Carboxy-2-pentenoyl-CoA. 3-Oxo-5,6-dehydrosuberyl-CoA + CoA <=> 5-Carboxy-2-pentenoyl-CoA + Acetyl-CoA (R09839, EC 2.3.1.223). Catalysed by 2-(1,2-epoxy-1,2-dihydrophenyl)acetyl-CoA isomerase: DV701_17340.
7) 5-Carboxy-2-pentenoyl-CoA <=> (3S)-3-Hydroxyadipyl-CoA. 5-Carboxy-2-pentenoyl-CoA + H2O <=> (3S)-3-Hydroxyadipyl-CoA (R06942, EC 4.2.1.17). Catalysed by enoyl-CoA hydratase: DV701_08105.
8) (3S)-3-Hydroxyadipyl-CoA <=> 3-Oxoadipyl-CoA. (3S)-3-Hydroxyadipyl-CoA + NAD+ <=> 3-Oxoadipyl-CoA + NADH + H+ (R06941, EC 1.1.1.157). Catalysed by 3-hydroxybutyryl-CoA dehydrogenase: DV701_08215, DV701_13630.
9) 3-Oxoadipyl-CoA <=> Succinyl-CoA. Reaction R00829.

Reaction sequence 48
1) UDP <=> dUDP. Reaction R02018 (DV701_06070), as in step 7 of reaction sequence 40.
2) dUDP <=> dUTP. Reaction R02331 (DV701_06895), as in step 8 of reaction sequence 40.
3) dUTP <=> dUMP. dUTP + H2O <=> dUMP + Diphosphate (R02100, EC 3.6.1.23). Catalysed by dUTP diphosphatase: DV701_03855.
4) dUMP <=> dTMP. dUMP + 5,10-Methylenetetrahydrofolate <=> Dihydrofolate + dTMP (R02101, EC 2.1.1.45). Catalysed by thymidylate synthase: DV701_17965.
5) dTMP <=> dTDP. ATP + dTMP <=> ADP + dTDP (R02094, EC 2.7.4.9). Catalysed by dTMP kinase: tmk (DV701_14420).
6) dTDP <=> dTTP. ATP + dTDP <=> ADP + dTTP (R02093, EC 2.7.4.6). Catalysed by nucleoside-diphosphate kinase: DV701_06895.

Reaction sequence 49 (genes listed for only part of it)
1) Oxaloacetate + Propanoyl-CoA <=> 2-Methylcitrate. Reaction R00931.
2) 2-Methylcitrate <=> 2-Methyl-trans-aconitate. Reaction R11263.
3) 2-Methyl-trans-aconitate <=> (Z)-But-2-ene-1,2,3-tricarboxylate. Reaction R11264.
Alternative to steps 2-3: 2-Methylcitrate <=> (Z)-But-2-ene-1,2,3-tricarboxylate. 2-Methylcitrate <=> (Z)-But-2-ene-1,2,3-tricarboxylate + H2O (R04424, EC 4.2.1.79). Catalysed by 2-methylcitrate dehydratase: DV701_11820.
4) (Z)-But-2-ene-1,2,3-tricarboxylate <=> (2S,3R)-3-Hydroxybutane-1,2,3-tricarboxylate. (2S,3R)-3-Hydroxybutane-1,2,3-tricarboxylate <=> (Z)-But-2-ene-1,2,3-tricarboxylate + H2O (R04425, EC 4.2.1.99). Catalysed by aconitate hydratase A / 2-methylisocitrate dehydratase: DV701_03835.
5) (2S,3R)-3-Hydroxybutane-1,2,3-tricarboxylate <=> Succinate. (2S,3R)-3-Hydroxybutane-1,2,3-tricarboxylate <=> Pyruvate + Succinate (R00409, EC 4.1.3.30). Catalysed by isocitrate/methylisocitrate lyase: DV701_00585.
6) Succinate <=> Fumarate. Reaction R02164 (DV701_15145, DV701_15150, DV701_15140), as in step 8 of reaction sequence 1.
7) Fumarate <=> (S)-Malate. Reaction R01082 (fumC), as in step 9 of reaction sequence 1.
8) (S)-Malate <=> Oxaloacetate. Reaction R00342 (DV701_17735), as in step 10 of reaction sequence 1.

Reaction sequence 50 (genes listed for only part of it)
1) Xanthine <=> Urate. Reaction R02103 (DV701_18030, xdhB), as in step 7 of reaction sequence 13.
2) Urate <=> 5-Hydroxyisourate. Urate + Oxygen + H2O <=> 5-Hydroxyisourate + Hydrogen peroxide (R02106, EC 1.7.3.3). Catalysed by urate oxidase: pucL (DV701_17990).
3) 5-Hydroxyisourate <=> 5-Hydroxy-2-oxo-4-ureido-2,5-dihydro-1H-imidazole-5-carboxylate. 5-Hydroxyisourate + H2O <=> 5-Hydroxy-2-oxo-4-ureido-2,5-dihydro-1H-imidazole-5-carboxylate (R06601, EC 3.5.2.17). Catalysed by 5-hydroxyisourate hydrolase: uraH (DV701_18000).
4) 5-Hydroxy-2-oxo-4-ureido-2,5-dihydro-1H-imidazole-5-carboxylate <=> (S)-Allantoin. 5-Hydroxy-2-oxo-4-ureido-2,5-dihydro-1H-imidazole-5-carboxylate <=> (S)-Allantoin + CO2 (R06604, EC 4.1.1.97). Catalysed by 2-oxo-4-hydroxy-4-carboxy-5-ureidoimidazoline decarboxylase: uraD (DV701_17995).
5) (S)-Allantoin <=> Allantoate. (S)-Allantoin + H2O <=> Allantoate (R02425, EC 3.5.2.5). Catalysed by allantoinase: allB (DV701_18020).
6) Allantoate <=> Urea. Reaction R02422.

Reaction sequence 51 (genes listed for only part of it)
1) D-Glucose 1-phosphate <=> ADP-glucose. ATP + D-Glucose 1-phosphate <=> Diphosphate + ADP-glucose (R00948, EC 2.7.7.27). Catalysed by glucose-1-phosphate adenylyltransferase: glgC (DV701_02480).
2) ADP-glucose <=> Amylose. Reaction R02421.
3) Amylose <=> Starch (R02110, EC 2.4.1.18). Catalysed by 1,4-alpha-glucan branching enzyme: DV701_08140, DV701_10720.
4) Starch <=> Maltodextrin. Starch + n H2O <=> (n+1) Maltodextrin (R11261, EC 3.2.1.68). Catalysed by isoamylase: glgX (DV701_03530), glgX (DV701_08120).
5) Maltodextrin <=> 1-alpha-D-[(1->4)-alpha-D-Glucosyl](n-1)-alpha-D-glucopyranoside (R01824, EC 5.4.99.15). Catalysed by (1->4)-alpha-D-glucan 1-alpha-D-glucosylmutase: treY (DV701_08630).
6) 1-alpha-D-[(1->4)-alpha-D-Glucosyl](n-1)-alpha-D-glucopyranoside <=> alpha,alpha-Trehalose. 1-alpha-D-[(1->4)-alpha-D-Glucosyl](n-1)-alpha-D-glucopyranoside + H2O <=> alpha,alpha-Trehalose + Maltodextrin (R11256, EC 3.2.1.141). Catalysed by maltooligosyltrehalose trehalohydrolase: treZ (DV701_08625).

Reaction sequence 52 (genes listed for only part of it)
1) Betaine <=> N,N-Dimethylglycine. Reaction R13016.
2) N,N-Dimethylglycine <=> Sarcosine. N,N-Dimethylglycine + Tetrahydrofolate + Electron-transferring flavoprotein <=> Sarcosine + 5,10-Methylenetetrahydrofolate + Reduced electron-transferring flavoprotein (R01565, EC 1.5.8.4). Catalysed by dimethylglycine dehydrogenase: DV701_04675.
3) Sarcosine <=> Glycine. Sarcosine + H2O + Oxygen <=> Glycine + Formaldehyde + Hydrogen peroxide (R00610, EC 1.5.3.1). Catalysed by sarcosine oxidase, subunit alpha: DV701_04045; sarcosine oxidase, subunit beta: DV701_04055; sarcosine oxidase, subunit delta: DV701_04050; sarcosine oxidase, subunit gamma: soxG (DV701_04040). Alternatively: Sarcosine + Tetrahydrofolate + Oxygen <=> Glycine + 5,10-Methylenetetrahydrofolate + Hydrogen peroxide (R12967, EC 1.5.3.24). Catalysed by sarcosine oxidase, subunit alpha: DV701_04045; sarcosine oxidase, subunit beta: DV701_04055; sarcosine oxidase, subunit delta: DV701_04050; sarcosine oxidase, subunit gamma: soxG.
4) Glycine <=> L-Serine. Reaction R00945 (DV701_04060, DV701_08320), as in step 1 of reaction sequence 19.
5) L-Serine <=> Pyruvate. L-Serine <=> Pyruvate + Ammonia (R00220, EC 4.3.1.19). Catalysed by threonine dehydratase: DV701_10600, DV701_15485.

Reaction sequence 53 (genes listed for only part of it)
1) Chorismate <=> Anthranilate. Reaction R00985 or R00986.
2) Anthranilate <=> N-(5-Phospho-D-ribosyl)anthranilate. N-(5-Phospho-D-ribosyl)anthranilate + Diphosphate <=> Anthranilate + 5-Phospho-alpha-D-ribose 1-diphosphate (R01073, EC 2.4.2.18). Catalysed by anthranilate phosphoribosyltransferase: trpD (DV701_05210).
3) N-(5-Phospho-D-ribosyl)anthranilate <=> 1-(2-Carboxyphenylamino)-1-deoxy-D-ribulose 5-phosphate (R03509, EC 5.3.1.24). Catalysed by phosphoribosyl isomerase A: DV701_01700.
4) 1-(2-Carboxyphenylamino)-1-deoxy-D-ribulose 5-phosphate <=> Indoleglycerol phosphate. 1-(2-Carboxyphenylamino)-1-deoxy-D-ribulose 5-phosphate <=> Indoleglycerol phosphate + CO2 + H2O (R03508, EC 4.1.1.48). Catalysed by indole-3-glycerol phosphate synthase: DV701_02110.
5) Indoleglycerol phosphate <=> L-Tryptophan. L-Serine + Indoleglycerol phosphate <=> L-Tryptophan + D-Glyceraldehyde 3-phosphate + H2O (R02722, EC 4.2.1.20). Catalysed by tryptophan synthase alpha chain: DV701_02120; tryptophan synthase beta chain: trpB (DV701_02115).

Reaction sequence 54 (genes listed for only part of it)
1) L-Tyrosine <=> 3-(4-Hydroxyphenyl)pyruvate. L-Tyrosine + 2-Oxoglutarate <=> 3-(4-Hydroxyphenyl)pyruvate + L-Glutamate (R00734, EC 2.6.1.1, 2.6.1.9). Catalysed by aspartate aminotransferase: DV701_09325, DV701_11875, DV701_16790; histidinol-phosphate aminotransferase: hisC.
2) 3-(4-Hydroxyphenyl)pyruvate <=> Homogentisate. 3-(4-Hydroxyphenyl)pyruvate + Oxygen <=> Homogentisate + CO2 (R02521, EC 1.13.11.27). Catalysed by 4-hydroxyphenylpyruvate dioxygenase: hppD (DV701_00370).
3) Homogentisate <=> 4-Maleylacetoacetate. Homogentisate + Oxygen <=> 4-Maleylacetoacetate (R02519, EC 1.13.11.5). Catalysed by homogentisate 1,2-dioxygenase: DV701_09300.
4) 4-Maleylacetoacetate <=> 4-Fumarylacetoacetate. Reaction R03181.
5) 4-Fumarylacetoacetate <=> Acetoacetate + Fumarate. Acetoacetate + Fumarate <=> 4-Fumarylacetoacetate + H2O (R01364, EC 3.7.1.2). Catalysed by fumarylacetoacetase: fahA (DV701_09310).

Reaction sequence 55 (genes listed for only part of it)
1) 5-Amino-6-(1-D-ribitylamino)uracil <=> 5-Amino-5-(4-hydroxybenzyl)-6-(D-ribitylimino)-5,6-dihydrouracil. Reaction R12161.
2) 5-Amino-5-(4-hydroxybenzyl)-6-(D-ribitylimino)-5,6-dihydrouracil <=> 7,8-Didemethyl-8-hydroxy-5-deazariboflavin. Reaction R12162.
3) New starting compound: (2S)-2-Phospholactate <=> (2S)-Lactyl-2-diphospho-5'-guanosine. (2S)-2-Phospholactate + GTP <=> (2S)-Lactyl-2-diphospho-5'-guanosine + Diphosphate (R09397, EC 2.7.7.68). Catalysed by 2-phospho-L-lactate/phosphoenolpyruvate guanylyltransferase: cofC (DV701_00435).
4) (2S)-Lactyl-2-diphospho-5'-guanosine + 7,8-Didemethyl-8-hydroxy-5-deazariboflavin <=> Coenzyme F420-0. 7,8-Didemethyl-8-hydroxy-5-deazariboflavin + (2S)-Lactyl-2-diphospho-5'-guanosine <=> Coenzyme F420-0 + GMP (R09398, EC 2.7.8.28). Catalysed by LPPG:FO 2-phospho-L-lactate transferase: DV701_06625.
5) Coenzyme F420-0 <=> Coenzyme F420-1. Coenzyme F420-0 + GTP + L-Glutamate <=> Coenzyme F420-1 + GDP + Orthophosphate (R09399, EC 6.3.2.31). Catalysed by coenzyme F420-0:L-glutamate ligase / coenzyme F420-1:gamma-L-glutamate ligase: cofE (DV701_06630).
6) Coenzyme F420-1 <=> Coenzyme F420. Coenzyme F420-1 + GTP + L-Glutamate <=> Coenzyme F420 + GDP + Orthophosphate (R09400, EC 6.3.2.34). Catalysed by coenzyme F420-0:L-glutamate ligase / coenzyme F420-1:gamma-L-glutamate ligase: cofE.

Reaction sequence 56 (genes listed for only part of it)
1) Nitrate <=> Nitrite. Nitrite + Acceptor + H2O <=> Nitrate + Reduced acceptor (R00798, EC 1.7.99.-). Catalysed by nitrate reductase / nitrite oxidoreductase, alpha subunit: DV701_10675; nitrate reductase / nitrite oxidoreductase, beta subunit: narH (DV701_10670); nitrate reductase gamma subunit: narI (DV701_10660).
2) Nitrite <=> Nitric oxide. Nitric oxide + H2O + Ferricytochrome c <=> Nitrite + Ferrocytochrome c + H+ (R00783, EC 1.7.2.1). Catalysed by nitrite reductase (NO-forming): DV701_10705. Alternatively: Nitric oxide + H2O + Oxidized azurin <=> Nitrite + Reduced azurin + H+ (R00785, EC 1.7.2.1). Catalysed by nitrite reductase (NO-forming): DV701_10705.
3) Nitric oxide <=> Nitrous oxide. 2 Nitric oxide + 2 Ferrocytochrome c + 2 H+ <=> Nitrous oxide + 2 Ferricytochrome c + H2O (R00294, EC 1.7.2.5). Catalysed by nitric oxide reductase subunit B: DV701_02630.
4) Nitrous oxide <=> Nitrogen. Reaction R02804.

Reaction sequence 57 (genes listed for only part of it)
1) Acetyl-CoA <=> Malonyl-CoA. ATP + Acetyl-CoA + HCO3- <=> ADP + Orthophosphate + Malonyl-CoA (R00742, EC 6.4.1.2). Catalysed by acetyl-CoA/propionyl-CoA/long-chain acyl-CoA carboxylase, biotin carboxylase, biotin carboxyl carrier protein: DV701_17900.
2) Malonyl-CoA <=> Malonyl-[acyl-carrier protein]. Malonyl-CoA + Acyl-carrier protein <=> CoA + Malonyl-[acyl-carrier protein] (R01626, EC 2.3.1.39). Catalysed by [acyl-carrier-protein] S-malonyltransferase: DV701_01585.
3) From the substrate of step 1: Acetyl-CoA <=> Acetyl-[acyl-carrier protein]. Reaction R01624.
4) Acetyl-[acyl-carrier protein] + Malonyl-[acyl-carrier protein] <=> Acetoacetyl-[acp]. Acetyl-[acyl-carrier protein] + Malonyl-[acyl-carrier protein] <=> Acetoacetyl-[acp] + CO2 + Acyl-carrier protein (R04355, EC 2.3.1.179). Catalysed by 3-oxoacyl-[acyl-carrier-protein] synthase II: fabF (DV701_01570).
Alternative to steps 3-4: Acetyl-CoA + Malonyl-[acyl-carrier protein] <=> Acetoacetyl-[acp]. Acetyl-CoA + Malonyl-[acyl-carrier protein] <=> Acetoacetyl-[acp] + CoA + CO2 (R10707, EC 2.3.1.180). Catalysed by 3-oxoacyl-[acyl-carrier-protein] synthase III: DV701_01580, DV701_07890.

Reaction sequence 58 (genes listed for only part of it)
1) GTP <=> (8S)-3',8-Cyclo-7,8-dihydroguanosine 5'-triphosphate. GTP + S-Adenosyl-L-methionine + Reduced acceptor <=> (8S)-3',8-Cyclo-7,8-dihydroguanosine 5'-triphosphate + 5'-Deoxyadenosine + L-Methionine + Acceptor (R09394, EC 4.1.99.22). Catalysed by GTP 3',8-cyclase: DV701_10625.
2) (8S)-3',8-Cyclo-7,8-dihydroguanosine 5'-triphosphate <=> Precursor Z. (8S)-3',8-Cyclo-7,8-dihydroguanosine 5'-triphosphate + H2O <=> Precursor Z + Diphosphate (R11372, EC 4.6.1.17). Catalysed by cyclic pyranopterin monophosphate synthase: moaC (DV701_15090).
3) Precursor Z <=> Molybdopterin. Precursor Z + 2 Thiocarboxy-[sulfur-carrier protein] <=> Molybdopterin + 2 Sulfur-carrier protein (R09395, EC 2.8.1.12). Catalysed by molybdopterin synthase catalytic subunit: DV701_17485.
4) Molybdopterin <=> Adenylated molybdopterin. Reaction R09726.
5) Adenylated molybdopterin <=> Molybdoenzyme molybdenum cofactor. Adenylated molybdopterin + Molybdate <=> Molybdoenzyme molybdenum cofactor + AMP + H2O (R09735, EC 2.10.1.1). Catalysed by molybdopterin molybdotransferase: DV701_15085.

Reaction sequence 59
1) Chorismate <=> Prephenate (R01715, EC 5.4.99.5). Catalysed by chorismate mutase / prephenate dehydrogenase: DV701_07180.
2) Prephenate <=> Phenylpyruvate. Prephenate <=> Phenylpyruvate + H2O + CO2 (R01373, EC 4.2.1.51). Catalysed by prephenate dehydratase: DV701_15640.
3) Phenylpyruvate <=> L-Phenylalanine. L-Phenylalanine + 2-Oxoglutarate <=> Phenylpyruvate + L-Glutamate (R00694, EC 2.6.1.1, 2.6.1.9). Catalysed by aspartate aminotransferase: DV701_09325, DV701_11875, DV701_16790; histidinol-phosphate aminotransferase: hisC.

Reaction sequence 60 (genes listed for only part of it)
1) L-Glutamate <=> 4-Aminobutanoate. Reaction R00261.
2) 4-Aminobutanoate <=> Succinate semialdehyde. 4-Aminobutanoate + 2-Oxoglutarate <=> Succinate semialdehyde + L-Glutamate (R01648, EC 2.6.1.19). Catalysed by 4-aminobutyrate aminotransferase: DV701_10735.
3) Succinate semialdehyde <=> Succinate. Succinate semialdehyde + NAD+ + H2O <=> Succinate + NADH + H+ (R00713, EC 1.2.1.16). Catalysed by succinate-semialdehyde dehydrogenase / glutarate-semialdehyde dehydrogenase: DV701_10740. Alternatively: Succinate semialdehyde + NADP+ + H2O <=> Succinate + NADPH + H+ (R00714, EC 1.2.1.16, 1.2.1.79). Catalysed by succinate-semialdehyde dehydrogenase / glutarate-semialdehyde dehydrogenase: DV701_10740.

Reaction sequence 61 (genes listed for only part of it)
1) L-Histidine <=> Urocanate. L-Histidine <=> Urocanate + Ammonia (R01168, EC 4.3.1.3). Catalysed by histidine ammonia-lyase: DV701_10365.
2) Urocanate <=> 4-Imidazolone-5-propanoate. 4-Imidazolone-5-propanoate <=> Urocanate + H2O (R02914, EC 4.2.1.49). Catalysed by urocanate hydratase: DV701_10360.
3) 4-Imidazolone-5-propanoate <=> N-Formimino-L-glutamate. 4-Imidazolone-5-propanoate + H2O <=> N-Formimino-L-glutamate (R02288, EC 3.5.2.7). Catalysed by imidazolonepropionase: DV701_10300.
4) N-Formimino-L-glutamate <=> N-Formyl-L-glutamate. Reaction R02286.
5) N-Formyl-L-glutamate <=> L-Glutamate. Reaction R00525.

Reaction sequence 62
1) Propanoyl-CoA <=> (S)-Methylmalonyl-CoA. ATP + Propanoyl-CoA + HCO3- <=> ADP + Orthophosphate + (S)-Methylmalonyl-CoA (R01859, EC 6.4.1.3). Catalysed by acetyl-CoA/propionyl-CoA/long-chain acyl-CoA carboxylase, biotin carboxylase, biotin carboxyl carrier protein: DV701_17900; propionyl-CoA/long-chain acyl-CoA carboxylase carboxyl transferase subunit: DV701_06720.

Name of this pathway: Metabolic pathways - Ornithinimicrobium avium
KEGG pathway orn01100
